Secondary Metabolites: Isoprenoid Biosynthesis (Nonmevalonate Pathway) (SMP0446515)

Organism: Bacteroides sp. 4_1_36
Category: Metabolite Pathway / Metabolic
Propagated by homology from SMP0000991

Description:
The biosynthesis of isoprenoids starts with a D-glyceraldehyde 3-phosphate interacting with a hydrogen ion through a 1-deoxyxylulose-5-phosphate synthase resulting in a carbon dioxide and 1-Deoxy-D-xylulose. The latter compound then interacts with a hydrogen ion through a NADPH driven 1-deoxy-D-xylulose 5-phosphate reductoisomerase resulting in a NADP and a 2-C-methyl-D-erythritol 4-phosphate. The latter compound then interacts with a cytidine triphosphate and a hydrogen ion through a 4-diphosphocytidyl-2C-methyl-D-erythritol synthase resulting in a pyrophosphate and a 4-(cytidine 5'-diphospho)-2-C-methyl-D-erythritol. The latter compound is then phosphorylated through an ATP driven 4-diphosphocytidyl-2-C-methylerythritol kinase resulting in a release of an ADP, a hydrogen ion and a 2-phospho-4-(cytidine 5'-diphospho)-2-C-methyl-D-erythritol. The latter compound then interacts with a 2C-methyl-D-erythritol 2,4-cyclodiphosphate synthase resulting in the release of a 2-C-methyl-D-erythritol-2,4-cyclodiphosphate resulting in the release of a cytidine monophosphate and 2-C-methyl-D-erythritol-2,4-cyclodiphosphate. The latter compound then interacts with a reduced flavodoxin through a 1-hydroxy-2-methyl-2-(E)-butenyl 4-diphosphate synthase resulting in the release of a water molecule, a hydrogen ion, an oxidized flavodoxin and a 1-hydroxy-2-methyl-2-(E)-butenyl 4-diphosphate. The compound 1-hydroxy-2-methyl-2-(E)-butenyl 4-diphosphate can interact with an NADPH,a hydrogen ion through a 1-hydroxy-2-methyl-2-(E)-butenyl 4-diphosphate reductase resulting in a NADP, a water molecule and either a Dimethylallylpyrophosphate or a Isopentenyl pyrophosphate. These two last compounds can be are isomers that can be produced through a isopentenyl diphosphate isomerase. Dimethylallylpyrophosphate interacts with the isopentenyl pyrophosphate through a geranyl diphosphate synthase / farnesyl diphosphate synthase resulting in a pyrophosphate and a geranyl--PP. The latter compound interacts with a Isopentenyl pyrophosphate through a geranyl diphosphate synthase / farnesyl diphosphate synthase resulting in the release of a pyrophosphate and a farnesyl pyrophosphate. The latter compound interacts with isopentenyl pyrophosphate either through a undecaprenyl diphosphate synthase resulting in a release of a pyrophosphate and a di-trans,octa-cis-undecaprenyl diphosphate or through a octaprenyl diphosphate synthase resulting in a pyrophosphate and an octaprenyl diphosphate